One carbon pool by folate in Enterococcus faecalis V583
Subsystem of 226185.9 (emmamglass/PATHGENN), a genome-scale metabolic model of Enterococcus faecalis V583. It holds 12 reactions and 14 genes.
The model file names no subsystems; reactions are grouped by the subsystem or pathway that their identifiers have in BiGG, VMH, KEGG or MetaCyc, so a group may be only a fragment of its pathway.
The model names genes by KEGG entries, such as lpil:LIP_0154. These are probably homologs, not this organism's own genes.

1. 5-Formyltetrahydrofolate Cyclo-Ligase, EC 6.3.3.2
   5-Formyltetrahydrofolate + ATP -> ADP + Phosphate + 5-10-Methenyltetrahydrofolate  (cytosol)
   Genes: lpil:LIP_0154 or efa:EF2791 or lki:LKI_09915 or rum:CK1_06990

2. Methenyltetrahydrofolate Cyclohydrolase, EC 3.5.4.9
   H+ + 10-Formyltetrahydrofolate <-> 5-10-Methenyltetrahydrofolate + H2O  (cytosol)
   Genes: efa:EF0978

3. Methylenetetrahydrofolate Dehydrogenase (Nadp+), EC 1.5.1.5
   NADPH + 5-10-Methenyltetrahydrofolate <-> NADP + 5-10-Methylenetetrahydrofolate  (cytosol)
   Genes: efa:EF0978

4. N2-Formyl-N1-(5-phospho-D-ribosyl)glycinamide formyltransferase, EC 2.1.2.2
   N-Formyl-GAR + 2 H+ + Tetrahydrofolate <-> GAR + H2O + 5-10-Methenyltetrahydrofolate  (cytosol)
   Genes: efa:EF1779

5. Formate--Tetrahydrofolate Ligase, EC 6.3.4.3
   Formate + Tetrahydrofolate + ATP <-> 10-Formyltetrahydrofolate + ADP + Phosphate  (cytosol)
   Genes: efa:EF1725 or asac:ATHSA_0965

6. 10-Formyltetrahydrofolate:L-methionyl-tRNA N-formyltransferase, EC 2.1.2.9
   L-Methionyl-tRNA + 10-Formyltetrahydrofolate <-> N-Formylmethionyl-tRNA + H+ + Tetrahydrofolate  (cytosol)
   Genes: exm:U719_10860 or eat:EAT1b_2867 or efa:EF3123

7. 5,6,7,8-Tetrahydrofolate:Nadp+ Oxidoreductase, EC 1.5.1.3
   Folate + 2 NADPH + 2 H+ <-> 2 NADP + Tetrahydrofolate  (cytosol)
   Genes: dat:HRM2_08780 or magq:MGMAQ_1565 or efa:EF1577

8. 5,6,7,8-tetrahydrofolate:NADP+ oxidoreductase, EC 1.5.1.3
   NADP + Tetrahydrofolate <-> NADPH + H+ + Dihydrofolate  (cytosol)
   Genes: dat:HRM2_08780 or magq:MGMAQ_1565 or efa:EF1577

9. Dihydrofolate:NAD+ oxidoreductase, EC 1.5.1.3
   NAD + Dihydrofolate <-> NADH + H+ + Folate  (cytosol)
   Genes: dat:HRM2_08780 or magq:MGMAQ_1565 or efa:EF1577

10. 5,6,7,8-Tetrahydrofolate:NAD+ oxidoreductase, EC 1.5.1.3
   2 NAD + Tetrahydrofolate <-> 2 NADH + 2 H+ + Folate  (cytosol)
   Genes: dat:HRM2_08780 or magq:MGMAQ_1565 or efa:EF1577

11. Dihydrofolate:NADP+ oxidoreductase, EC 1.5.1.3
   NADP + Dihydrofolate <-> NADPH + H+ + Folate  (cytosol)
   Genes: dat:HRM2_08780 or magq:MGMAQ_1565 or efa:EF1577

12. 5,6,7,8-Tetrahydrofolate:NAD+ oxidoreductase, EC 1.5.1.3
   NADH + H+ + Dihydrofolate <-> NAD + Tetrahydrofolate  (cytosol)
   Genes: dat:HRM2_08780 or magq:MGMAQ_1565 or efa:EF1577